One subsystem of workspaceFinalTests12thSep (franciscozorrilla/Chalmers-iGEM2018), a genome-scale metabolic model of an organism or community that the file does not name: 19 reactions and 27 genes.

- 2-oxoglutarate + gamma-aminobutyrate -> L-glutamate + succinic semialdehyde in the system. 4-aminobutyrate transaminase (EC 2.6.1.19), encoded by KQC43862.1. Reaction included by getModelFromHomology
- acetate + ATP + CoA -> acetyl-CoA + AMP + diphosphate in the system. acetyl-CoA synthetase (EC 6.2.1.1), encoded by KQC42271.1 or KQC45706.1. Reaction included by getModelFromHomology
- 2 acetyl-CoA -> acetoacetyl-CoA + CoA in the system. acetyl-CoA C-acetyltransferase (EC 2.3.1.9), encoded by KQC40596.1. Reaction included by getModelFromHomology
- acetyl-CoA + ATP + bicarbonate -> ADP + H+ + malonyl-CoA + phosphate in the system. acetyl-Coa carboxylase (EC 6.3.4.14, 6.4.1.2), encoded by (KQC45092.1 and KQC41338.1) or KQC41338.1 or KQC41957.1. Reaction included by getModelFromHomology
- 2-methylcitrate <-> (2S,3R)-3-hydroxybutane-1,2,3-tricarboxylic acid in the system. aconitase (EC 4.2.1.79), encoded by KQC40624.1. Reaction included by getModelFromHomology
- L-glycine + NAD + THF -> 5,10-methylenetetrahydrofolate + ammonium + CO2 + NADH in the system. glycine cleavage system (EC 1.4.4.2, 1.8.1.4, 2.1.2.10), encoded by (KQC45714.1 and KQC44949.1 and KQC40606.1) or (KQC44174.1 and KQC41939.1). Reaction included by getModelFromHomology
- ATP + CoA + itaconate <-> ADP + itaconyl-CoA + phosphate in the system. itaconate-CoA ligase (ADP-forming) (EC 6.2.1.5), encoded by KQC43662.1 and KQC41016.1. Reaction included by getModelFromHomology
- H+ + methylglyoxal + NADPH -> (S)-lactaldehyde + NADP(+) in the system. L-lactaldehyde:NADP+ 1-oxidoreductase (EC 1.1.1.-, 1.1.1.21, 1.1.1.265, 1.1.1.283), encoded by KQC41275.1 or KQC42888.1 or KQC43471.1 or KQC43915.1 or KQC44014.1 or KQC44477.1. Reaction included by getModelFromHomology
- CoA + NAD + pyruvate -> acetyl-CoA + CO2 + NADH in the system. pyruvate dehydrogenase (EC 1.2.4.1, 1.8.1.4, 2.3.1.12), encoded by (KQC45619.1 and KQC44219.1 and KQC40606.1) or (KQC44174.1 and KQC43707.1 and KQC41416.1). Reaction included by getModelFromHomology
- 5,10-methenyl-THF + H2O -> 5-formyltetrahydrofolic acid + H+ in the system. tetrahydrofolate aminomethyltransferase (EC 1.4.4.2, 1.8.1.4, 2.1.2.10), encoded by (KQC45714.1 and KQC44949.1 and KQC40606.1) or (KQC44174.1 and KQC41939.1). Reaction included by getModelFromHomology
- H+ + L-glycine + lipoamide -> CO2 + S(8)-aminomethyldihydrolipoamide in the system. glycine-cleavage complex (lipoamide) (EC 1.4.4.2, 1.8.1.4, 2.1.2.10), encoded by (KQC45714.1 and KQC44949.1 and KQC40606.1) or (KQC44174.1 and KQC41939.1). Reaction included by getModelFromHomology
- S(8)-aminomethyldihydrolipoamide + THF -> 5,10-methylenetetrahydrofolate + ammonium + dihydrolipoamide in the system. glycine-cleavage system (lipoamide) (EC 1.4.4.2, 1.8.1.4, 2.1.2.10), encoded by (KQC45714.1 and KQC44949.1 and KQC40606.1) or (KQC44174.1 and KQC41939.1). Reaction included by getModelFromHomology
- dihydrolipoamide + NAD -> H+ + lipoamide + NADH in the system. glycine-cleavage complex (lipoamide) (EC 1.2.4.2, 1.4.4.2, 1.8.1.4, 2.1.2.10, 2.3.1.61), encoded by (KQC44174.1 and KQC41939.1) or (KQC44174.1 and KQC43321.1) or (KQC44827.1 and KQC40606.1) or (KQC45714.1 and KQC44949.1 and KQC40606.1). Reaction included by getModelFromHomology
- 2-oxoglutarate + H+ + lipoamide -> CO2 + S(8)-succinyldihydrolipoamide in the system. oxoglutarate dehydrogenase (lipoamide) (EC 1.2.4.2, 1.8.1.4, 2.3.1.61), encoded by (KQC44827.1 and KQC40606.1) or (KQC44174.1 and KQC43321.1). Reaction included by getModelFromHomology
- CoA + S(8)-succinyldihydrolipoamide -> dihydrolipoamide + succinyl-CoA in the system. oxoglutarate dehydrogenase (dihydrolipoamide S-succinyltransferase) (EC 1.2.4.2, 1.8.1.4, 2.3.1.61), encoded by (KQC44827.1 and KQC40606.1) or (KQC44174.1 and KQC43321.1). Reaction included by getModelFromHomology
- ADP + phosphate + succinyl-CoA -> ATP + CoA + succinate in the system. succinate-CoA ligase (ADP-forming) (EC 6.2.1.5), encoded by KQC43662.1 and KQC41016.1. Reaction included by getModelFromHomology
- H+ + L-glycine + lipoylprotein -> CO2 + S(8)-aminomethyldihydrolipoylprotein in the system. glycine-cleavage complex (lipoylprotein) (EC 1.4.4.2, 1.8.1.4, 2.1.2.10), encoded by (KQC45714.1 and KQC44949.1 and KQC40606.1) or (KQC44174.1 and KQC41939.1). Reaction included by getModelFromHomology
- S(8)-aminomethyldihydrolipoylprotein + THF -> 5,10-methylenetetrahydrofolate + ammonium + dihydrolipoylprotein in the system. glycine-cleavage complex (lipoylprotein) (EC 1.4.4.2, 1.8.1.4, 2.1.2.10), encoded by (KQC45714.1 and KQC44949.1 and KQC40606.1) or (KQC44174.1 and KQC41939.1). Reaction included by getModelFromHomology
- dihydrolipoylprotein + NAD -> H+ + lipoylprotein + NADH in the system. glycine-cleavage complex (lipoylprotein) (EC 1.4.4.2, 1.8.1.4, 2.1.2.10), encoded by (KQC45714.1 and KQC44949.1 and KQC40606.1) or (KQC44174.1 and KQC41939.1). Reaction included by getModelFromHomology

Subsystem: Propanoate metabolism